A KEGG organism pathway
Organism: Halorhabdus sp. CBA1104 (Prokaryotes > Archaea > Methanobacteriota > Halorhabdus)
Genes are placed on KEGG's reference pathway by orthology. The organism may not use every step.

Genes:
Hrd1104_06775: beta-N-acetylhexosaminidase [K01207; EC 3.2.1.52]

This pathway is beta-Lactam resistance - Halorhabdus sp. CBA1104.
KEGG pathway hala01501
Class: Human Diseases > Drug resistance: antimicrobial

The beta-lactam antibiotics are the most widely used group of antibiotics, which exert their effect by interfering with the structural crosslinking of peptidoglycans in bacterial cell walls. Over the past decades, a rapid increase in the number of beta-lactam-resistant clinical isolates is observed. Bacterial resistance to beta-lactam antibiotics can be achieved by any of the following strategies: producing inactivating enzymes called beta-lactamases, altering the beta-lactam targets of penicillin-binding proteins (PBPs), reducing transport of beta-lactams into the periplasmic space via changes in porins, and using the mechanisms for exclusion of beta-lactams by way of efflux pumps. Resistance may result from intrinsic properties of organisms, through gene mutations, and through plasmid- and transposon-specified genes.
